De Novo Triacylglycerol Biosynthesis TG(20:3(8Z,11Z,14Z)/18:2(9Z,12Z)/22:5(4Z,7Z,10Z,13Z,16Z)) (PW162273)

Organism: Bos taurus
Category: Metabolic
Propagated by homology from PW035942

Description
A triglyceride (TG, triacylglycerol, TAG, or triacylglyceride) is an ester derived from glycerol and three fatty acids. Triglycerides are the main constituents of body fat in humans and other animals, as well as vegetable fat. They are also present in the blood to enable the bidirectional transference of adipose fat and blood glucose from the liver, and are a major component of human skin oils. (Wikipedia) De novo biosynthesis of triglycerides is also known as the phosphatidic acid pathway, and it is mainly associated with the liver and adipose tissue. All membrane-localized enzymes are coloured dark green in the image. First, dihydroxyacetone phosphate (or glycerone phosphate) from glycolysis is used by the cytosolic enzyme glycerol-3-phosphate dehydrogenase [NAD(+)] to synthesize sn-glycerol 3-phosphate. Second, the mitochondrial outer membrane enzyme glycerol-3-phosphate acyltransferase esterifies an acyl-group to the sn-1 position of sn-glycerol 3-phosphate to form 1-acyl-sn-glycerol 3-phosphate (lysophosphatidic acid or LPA). The next three steps are localized to the endoplasmic reticulum membrane. The enzyme 1-acyl-sn-glycerol-3-phosphate acyltransferase converts LPA into phosphatidic acid (1,2-diacyl-sn-glycerol 3-phosphate) by esterifying an acyl-group to the sn-2 position of the glycerol backbone. Next, magnesium-dependent phosphatidate phosphatase catalyzes the conversion of phosphatidic acid into diacylglycerol. Last, the enzyme diacylglycerol O-acyltransferase synthesizes triacylglycerol from diacylglycerol and a fatty acyl-CoA.

Reactions among these elements
1. Dihydroxyacetone phosphate + NADH => Glycerol 3-phosphate + NAD; catalysed by Glycerol-3-phosphate dehydrogenase [NAD(+)], cytoplasmic (GPD1)
2. Dihomo-γ-Linolenoyl-CoA + Glycerol 3-phosphate => Coenzyme A + LysoPA(20:3(8Z,11Z,14Z)/0:0); catalysed by Glycerol-3-phosphate acyltransferase (GNPAT)
3. LysoPA(20:3(8Z,11Z,14Z)/0:0) + Linoleoyl-CoA => Coenzyme A + PA(20:3(8Z,11Z,14Z)/18:2(9Z,12Z)); catalysed by 1-Acyl-sn-glycerol-3-phosphate acyltransferase
4. PA(20:3(8Z,11Z,14Z)/18:2(9Z,12Z)) + Water => DG(20:3(8Z,11Z,14Z)/18:2(9Z,12Z)/0:0) + Phosphate; catalysed by Phosphatidate phosphatase
5. DG(20:3(8Z,11Z,14Z)/18:2(9Z,12Z)/0:0) + Osbondoyl-CoA => TG(20:3(8Z,11Z,14Z)/18:2(9Z,12Z)/22:5(4Z,7Z,10Z,13Z,16Z)) + Coenzyme A; catalysed by Diacylglycerol O-acyltransferase

Proteins
Glycerol-3-phosphate dehydrogenase [NAD(+)], cytoplasmic (GPD1, Q5EA88)

Metabolites
Coenzyme A; DG(20:3(8Z,11Z,14Z)/18:2(9Z,12Z)/0:0); Dihomo-γ-Linolenoyl-CoA; Dihydroxyacetone phosphate; Glycerol 3-phosphate; Hydrogen Ion; Linoleoyl-CoA; LysoPA(20:3(8Z,11Z,14Z)/0:0); NAD; NADH; Osbondoyl-CoA; PA(20:3(8Z,11Z,14Z)/18:2(9Z,12Z)); Phosphate; TG(20:3(8Z,11Z,14Z)/18:2(9Z,12Z)/22:5(4Z,7Z,10Z,13Z,16Z)); Water